One subsystem of SRR9275227.asm1 (Gibbons-Lab/2021_microbiome_course_data), a genome-scale metabolic model of an organism or community that the file does not name: 3 reactions and 3 genes.
The model file names no subsystems; reactions are grouped by the subsystem or pathway that their identifiers have in BiGG, VMH, KEGG or MetaCyc, so a group may be only a fragment of its pathway.

reaction | equation | compartment | EC | gene rule | PMID
1,3-propanediol dehydrogenase | 3-Hydroxypropanal + H+ + NADH <=> 1,3-Propanediol + NAD+ | cytosol | 1.1.1.202 | k141_72_150 | -
Fumarate reductase / succinate dehydrogenase (irreversible) (periplasmic, membrane potential dissipating) | 2 H+ [periplasm] + Menaquinone 8 [cytosol] + Succinate [cytosol] => Fumarate [cytosol] + 2 H+ [cytosol] + Menaquinol 8 [cytosol] | several | - | k141_20_15 | -
Pyruvate,phosphate dikinase. | ATP + Phosphate + Pyruvate => AMP + H+ + Phosphoenolpyruvate + Diphosphate | cytosol | 2.7.9.1 | k141_19_70 | -

Subsystem: Central Metabolism